Galactose metabolism in Clostridium sp Marseille P299
Subsystem of AGORA2 Clostridium sp Marseille P299, a genome-scale metabolic model of Clostridium sp Marseille P299, version 2.01. It holds 4 reactions and 10 genes.

1. UTP-Glucose-1-Phosphate Uridylyltransferase (GALU), EC 2.7.7.9
   D-Glucose 1-phosphate + H+ + UTP ⇌ Diphosphate + UDPglucose  (cytosol)

2. UDPglucose 4-Epimerase (UDPG4E), EC 5.1.3.2
   UDPglucose ⇌ UDP-D-galactose(2-)  (cytosol)
   Genes: BN4220_RS07020 or BN4220_RS14045 or BN4220_RS06930

3. b-galactosidase (LACZ), EC 3.2.1.23
   H2O + Lactose → D-Galactose + D-glucose  (cytosol)
   Genes: BN4220_RS16280 or BN4220_RS02160 or BN4220_RS12755 or BN4220_RS12900 or BN4220_RS01500 or BN4220_RS00910

4. Galactokinase (GALK), EC 2.7.1.6
   ATP + D-Galactose → ADP + D-galactopyranose 1-phosphate + H+  (cytosol)
   Genes: BN4220_RS14040

Genes: BN4220_RS14040, BN4220_RS16280, BN4220_RS02160, BN4220_RS12755, BN4220_RS12900, BN4220_RS01500, BN4220_RS00910, BN4220_RS07020, BN4220_RS14045, BN4220_RS06930